# Cardiolipin Biosynthesis CL(18:2(9Z,12Z)/20:2(11Z,14Z)/22:5(7Z,10Z,13Z,16Z,19Z)/20:2(11Z,14Z)) (SMP0658063)

Organism: Rattus norvegicus
Category: Metabolite Pathway / Metabolic

## Summary
Cardiolipin (CL) is an important component of the inner mitochondrial membrane where it constitutes about 20% of the total lipid composition. It is essential for the optimal function of numerous enzymes that are involved in mitochondrial energy metabolism (Wikipedia). Cardiolipin biosynthesis occurs mainly in the mitochondria, but there also exists an alternative synthesis route for CDP-diacylglycerol that takes place in the endoplasmic reticulum. This second route may supplement this pathway. All membrane-localized enzymes are coloured dark green in the image. First, dihydroxyacetone phosphate (or glycerone phosphate) from glycolysis is used by the cytosolic enzyme glycerol-3-phosphate dehydrogenase [NAD(+)] to synthesize sn-glycerol 3-phosphate. Second, the mitochondrial outer membrane enzyme glycerol-3-phosphate acyltransferase esterifies an acyl-group to the sn-1 position of sn-glycerol 3-phosphate to form 1-acyl-sn-glycerol 3-phosphate (lysophosphatidic acid or LPA). Third, the enzyme 1-acyl-sn-glycerol-3-phosphate acyltransferase converts LPA into phosphatidic acid (PA or 1,2-diacyl-sn-glycerol 3-phosphate) by esterifying an acyl-group to the sn-2 position of the glycerol backbone. PA is then transferred to the inner mitochondrial membrane to continue cardiolipin synthesis. Fourth, magnesium-dependent phosphatidate cytidylyltransferase catalyzes the conversion of PA into CDP-diacylglycerol. Fifth, CDP-diacylglycerol--glycerol-3-phosphate 3-phosphatidyltransferase synthesizes phosphatidylglycerophosphate (PGP). Sixth, phosphatidylglycerophosphatase and protein-tyrosine phosphatase dephosphorylates PGP to form phosphatidylglycerol (PG). Last, cardiolipin synthase catalyzes the synthesis of cardiolipin by transferring a phosphatidyl group from a second CDP-diacylglycerol to PG. It requires a divalent metal cation cofactor.

## References
PMID 15057822, PMID 22673903, PMID 15489334, PMID 15632090